One subsystem of Path2Models BMID000000141730, a genome-scale metabolic model of Glaciecola nitratireducens (strain JCM 12485 / KCTC 12276 / FR1064): 1 reaction and 1 gene.
The model assigns no subsystems; reactions are grouped by the KEGG pathway of their KEGG reaction, so a group may be only a fragment of its pathway. Arrows are two-way because the pipeline did not curate directions.

1. sedoheptulose-7-phosphate:D-glyceraldehyde-3-phosphate glycolaldehydetransferase, EC 2.2.1.-, 2.2.1.1
   sedoheptulose 7-phosphate(2-) + 1-deoxy-1-imino-D-erythrose 4-phosphate ⇌ 3-amino-3-deoxy-D-fructose 6-phosphate + D-ribose 5-phosphate  (intracellular)
   Genes: GNIT_2730
   KEGG R06590

Subsystem: Biosynthesis of ansamycins